Butanoate metabolism in Clostridium sporogenes ATCC 15579
Subsystem of AGORA2 Clostridium sporogenes ATCC 15579, a genome-scale metabolic model of Clostridium sporogenes ATCC 15579, version 2.01. It holds 10 reactions and 14 genes.

1. acyl-CoA dehydrogenase (butanoyl-CoA) (ACOAD1i)
   crotonoyl-CoA(4-) + H+ + NADH -> Butanoyl-CoA + NAD+  (cytosol)
   Genes: 6666666.58973.peg.291 or 6666666.58973.peg.2687 or 6666666.58973.peg.2084 or 6666666.58973.peg.377

2. Conversion of crotonoyl-CoA to butyryl-CoA by Bcd-Etf complex (BTCOADH)
   crotonoyl-CoA(4-) + Oxidized ferredoxin + 2 H+ + 2 NADH <-> Butanoyl-CoA + Reduced ferredoxin + 2 NAD+  (cytosol)

3. Phosphate butyryltransferase (EC 2.3.1.19) (PBUTT)
   Butanoyl-CoA + phosphate <-> Butanoyl phosphate + CoA  (cytosol)
   Genes: 6666666.58973.peg.460 or 6666666.58973.peg.124

4. Butyrate kinase, reversible (BUTKr), EC 2.7.2.7
   ATP + Butyrate <-> ADP + Butanoyl phosphate  (cytosol)
   Genes: 6666666.58973.peg.125 or 6666666.58973.peg.123

5. Ferredoxin:NAD oxidoreductase, generating a proton motive force (FDNADOX_H), EC 1.18.1.3
   Reduced ferredoxin [cytosol] + NAD+ [cytosol] <-> Oxidized ferredoxin [cytosol] + H+ [extracellular space] + NADH [cytosol]

6. R R butanediol dehydrogenase (BTDD_RR), EC 1.1.1.4
   R R 2 3 Butanediol + NAD+ <-> (R)-Acetoin + H+ + NADH  (cytosol)
   Genes: 6666666.58973.peg.2653

7. acetoin dehydrogenase complex (ACTNDH), EC 2.3.1.190
   (R)-Acetoin + CoA + NAD+ <-> Acetaldehyde + Acetyl-CoA + H+ + NADH  (cytosol)
   Genes: 6666666.58973.peg.3222 and 6666666.58973.peg.3223 and 6666666.58973.peg.3225 and 6666666.58973.peg.3226

8. acetoacetyl-CoA reductase reversible (PHPB2i)
   Acetoacetyl-CoA + H+ + NADPH -> (S)-3-hydroxybutanoyl-CoA(4-) + NADP+  (cytosol)
   Genes: 6666666.58973.peg.375

9. (S)-3-Hydroxybutanoyl-coa[c] 3-epimerase (3HBCOAE), EC 5.1.2.3
   (S)-3-hydroxybutanoyl-CoA(4-) <-> (R)-3-hydroxybutanoyl-CoA(4-)  (cytosol)

10. (S,S)-Butane-2,3-diol:NAD+ oxidoreductase (SBTDOX), EC 1.1.1.76
   (S,S)-2,3-Butanediol + NAD+ <-> (S)-Acetoin + H+ + NADH  (cytosol)
   Genes: 6666666.58973.peg.2653

Genes: 6666666.58973.peg.291, 6666666.58973.peg.2687, 6666666.58973.peg.2084, 6666666.58973.peg.377, 6666666.58973.peg.3222, 6666666.58973.peg.3223, 6666666.58973.peg.3225, 6666666.58973.peg.3226, 6666666.58973.peg.2653, 6666666.58973.peg.125, 6666666.58973.peg.123, 6666666.58973.peg.460, 6666666.58973.peg.124, 6666666.58973.peg.375